Biotin metabolism in Bacteroides fragilis CL07T12C05
Subsystem of AGORA2 Bacteroides fragilis CL07T12C05, a genome-scale metabolic model of Bacteroides fragilis CL07T12C05, version 2.01. It holds 8 reactions and 9 genes.

1. 8-amino-7-oxononanoate synthase, EC 2.3.1.47
   L-alanine + proton + Pimeloyl-CoA <-> 8-Amino-7-oxononanoate + Carbon dioxide + Coenzyme A  (cytosol)

2. adenosylmethionine-8-amino-7-oxononanoate transaminase, EC 2.6.1.62
   8-Amino-7-oxononanoate + S-Adenosyl-L-methionine <-> S-Adenosyl-4-methylthio-2-oxobutanoate + 7,8-Diaminononanoate  (cytosol)
   Genes: 997883.3.1688.peg

3. dethiobiotin synthase, EC 6.3.3.3
   ATP + Carbon dioxide + 7,8-Diaminononanoate -> ADP + Dethiobiotin + 3 proton + hydrogenphosphate  (cytosol)
   Genes: 997883.3.1685.peg

4. Biotin synthase, EC 2.8.1.6
   S-Adenosyl-L-methionine + Dethiobiotin + Sulfur -> Biotin + 5-Deoxyadenosine + proton + L-methionine  (cytosol)
   Genes: 997883.3.1688.peg

5. Biotin-amide amidohydrolase
   Biotin amide + Water <-> Biotin + Ammonium  (cytosol)
   Genes: WP_005796662.1 or HMPREF1056_RS19925

6. biotin-carboxyl-carrier-protein:carbon-dioxide ligase (ADP-forming)
   Holocarboxylase (biotin covalent bound to Lys residue of apoC) + ATP + Bicarbonate -> ADP + Carboxybiotin-carboxyl-carrier protein + proton + hydrogenphosphate  (cytosol)
   Genes: (HMPREF1056_RS14240 or HMPREF1056_RS07745) and (HMPREF1056_RS07740 or HMPREF1056_RS14235) and unknown genes

7. Biotinidase (Biotin), EC 3.5.1.12
   Biocytin + Water -> Biotin + L-lysine  (cytosol)
   Genes: WP_005796662.1 or HMPREF1056_RS19925

8. Malonyl-CoA methyltransferase BioC, EC 2.1.1.197
   S-Adenosyl-L-methionine + Malonyl-CoA -> S-Adenosyl-L-homocysteine + Malonyl-CoA methyl ester  (cytosol)
   Genes: 997883.3.1686_2.peg

Genes: 997883.3.1688.peg, WP_005796662.1, HMPREF1056_RS19925, HMPREF1056_RS14240, HMPREF1056_RS07745, HMPREF1056_RS07740, HMPREF1056_RS14235, 997883.3.1685.peg, 997883.3.1686_2.peg